Thiamine metabolism - Streptococcus suis ST1 (serotype 1)
KEGG pathway srp00730
Organism: Streptococcus suis ST1 (serotype 1) (Prokaryotes > Bacteria > Bacilli > Streptococcus)
Projected from a reference pathway through KEGG orthologs, so not all of it need apply to this organism.
Class: Metabolism > Metabolism of cofactors and vitamins

[Reactions]
  Adenylyl-[sulfur-carrier protein] => Thiocarboxy-[sulfur-carrier protein]. [Enzyme]-S-sulfanylcysteine + Adenylyl-[sulfur-carrier protein] + Reduced acceptor <=> AMP + Thiocarboxy-[sulfur-carrier protein] + [Enzyme]-cysteine + Acceptor (R07461, EC 2.8.1.4). Catalysed by tRNA uracil 4-sulfurtransferase: thiI (SSUST1_1057).
  Thiamin monophosphate => Thiamine. Thiamin monophosphate + H2O <=> Thiamine + Orthophosphate (R02135, EC 3.1.3.100). Catalysed by ribosome biogenesis GTPase / thiamine phosphate phosphatase: engC (SSUST1_1889).
  Thiamine => Thiamin diphosphate. ATP + Thiamine <=> AMP + Thiamin diphosphate (R00619, EC 2.7.6.2). Catalysed by thiamine pyrophosphokinase: SSUST1_1887.
  Thiamin diphosphate => Thiamin monophosphate. Thiamin diphosphate + H2O <=> Thiamin monophosphate + Orthophosphate (R00615, EC 3.6.1.-). Catalysed by ribosome biogenesis GTPase / thiamine phosphate phosphatase: engC.
  Thiamin diphosphate => Thiamin triphosphate. Thiamin diphosphate + ADP <=> Thiamin triphosphate + AMP (R11319, EC 2.7.4.3). Catalysed by adenylate kinase: adk (SSUST1_0104).
  [Enzyme]-cysteine + L-Cysteine => [Enzyme]-S-sulfanylcysteine. [Enzyme]-cysteine + L-Cysteine <=> [Enzyme]-S-sulfanylcysteine + L-Alanine (R07460, EC 2.8.1.7). Catalysed by cysteine desulfurase: SSUST1_0878, SSUST1_1058.
